1547597.7 (emmamglass/ProbioticsAndWomensHealth): Vitamin B6 metabolism
Organism: Sanguibacteroides justesenii
12 reactions and 7 genes.
The model file names no subsystems; reactions are grouped by the subsystem or pathway that their identifiers have in BiGG, VMH, KEGG or MetaCyc, so a group may be only a fragment of its pathway.
Gene identifiers with a prefix, such as buy:D8S85_18115, appear to be sequence matches in KEGG and can belong to other species.

1. 2.7.1.35 (Plastidal) (rxn38692_c), EC 2.7.1.-
   Pyridoxol + ATP <=> Pyridoxine phosphate + ADP + H+  (cytosol)
   Genes: buy:D8S85_18115

2. 1.4.3.5 (Plastidal) (rxn38693_c)
   O2 + Pyridoxine phosphate => Pyridoxal phosphate + H2O2  (cytosol)
   Genes: clj:CLJU_c32260

3. Rxnbwi-11.D (rxn38691_c), EC 2.7.1.35
   Pyridoxal + ATP <=> Pyridoxal phosphate + ADP + H+  (cytosol)
   Genes: buy:D8S85_18115

4. 2.7.1.35 (Plastidal) (rxn38694_c)
   PM + ATP <=> Pyridoxamine phosphate + ADP + H+  (cytosol)
   Genes: buy:D8S85_18115

5. 1.4.3.5 (Plastidal) (rxn31960_c)
   H2O + O2 + Pyridoxamine phosphate => NH3 + Pyridoxal phosphate + H2O2  (cytosol)
   Genes: clj:CLJU_c32260

6. NAD-dependent threonine 4-phosphate dehydrogenase (rxn03951_c), EC 1.1.1.262
   4-(Phosphonooxy)-threonine + NAD <=> 2-Amino-3-oxo-4-phosphonooxybutyrate + NADH + H+  (cytosol)
   Genes: rhj:HZY79_12550 or mbas:ALGA_2029

7. rxn05116 (rxn05116_c)
   H+ + 2-Amino-3-oxo-4-phosphonooxybutyrate => 3-Amino-2-oxopropyl phosphate + CO2  (cytosol)
   Genes: rhj:HZY79_12550 or mbas:ALGA_2029

8. Pyridoxamine:pyruvate aminotransferase (rxn01253_c), EC 2.6.1.30
   Pyruvate + PM <=> L-Alanine + Pyridoxal  (cytosol)
   Genes: noh:G5V57_22440

9. Pyridoxine:oxygen oxidoreductase (deaminating) (rxn01252_c), EC 1.1.3.12, 1.4.3.5
   O2 + Pyridoxol => H2O2 + Pyridoxal  (cytosol)
   Genes: clj:CLJU_c32260

10. Pyridoxamine:oxygen oxidoreductase (deaminating) (rxn01251_c), EC 1.4.3.5
   PM + H2O + O2 => NH3 + H2O2 + Pyridoxal  (cytosol)
   Genes: clj:CLJU_c32260

11. O-Phospho-4-hydroxy-L-threonine:2-oxoglutarate aminotransferase (rxn03445_c), EC 2.6.1.52
   4-(Phosphonooxy)-threonine + 2-Oxoglutarate <=> 2-Oxo-3-hydroxy-4-phosphobutanoate + L-Glutamate  (cytosol)
   Genes: buy:D8S85_18580

12. O-Phospho-4-hydroxy-L-threonine phospho-lyase (adding water) (rxn03446_c), EC 4.2.3.1
   H2O + 4-(Phosphonooxy)-threonine => 4-Hydroxy-L-threonine + Phosphate  (cytosol)
   Genes: cai:Caci_2716